Tyrosine metabolism in Mycobacterium tuberculosis RGTB423
Subsystem of Path2Models BMID000000142622, a genome-scale metabolic model of Mycobacterium tuberculosis RGTB423. It holds 12 reactions and 8 genes.
The model assigns no subsystems; reactions are grouped by the KEGG pathway of their KEGG reaction, so a group may be only a fragment of its pathway. Arrows are two-way because the pipeline did not curate directions.

- 2 H(+) + succinate(2-) + NADPH <=> 4-oxobutanoate + H2O + NADP(+) in the intracellular. Succinate-semialdehyde:NADP+ oxidoreductase (EC 1.2.1.16, 1.2.1.79), encoded by MRGA423_01495 or MRGA423_10835. KEGG R00714.
- 2 H(+) + NADH(2-) + succinate(2-) <=> 4-oxobutanoate + H2O + NAD(+) in the intracellular. Succinate-semialdehyde:NAD+ oxidoreductase (EC 1.2.1.16, 1.2.1.24), encoded by MRGA423_01495 or MRGA423_10835. KEGG R00713.
- 3,4-dihydroxyphenylethyleneglycol + NAD(+) <=> H(+) + NADH(2-) + 3,4-dihydroxymandelaldehyde in the intracellular. 3,4-dihydroxyphenylethyleneglycol:NAD+ oxidoreductase (EC 1.1.1.1), encoded by MRGA423_11625 or MRGA423_19230. KEGG R04880.
- 2 H(+) + S-adenosyl-L-homocysteine + L-Normetanephrine <=> H(+) + S-adenosyl-L-methionine + noradrenaline in the intracellular. S-Adenosyl-L-methionine:catechol O-methyltransferase (EC 2.1.1.6), encoded by MRGA423_10645. KEGG R02534.
- 2 H(+) + S-adenosyl-L-homocysteine + Metanephrine <=> H(+) + S-adenosyl-L-methionine + R-adrenaline in the intracellular. S-Adenosyl-L-methionine:catechol O-methyltransferase (EC 2.1.1.6), encoded by MRGA423_10645. KEGG R02920.
- 2 H(+) + S-adenosyl-L-homocysteine + vanillylmandelate <=> H(+) + S-adenosyl-L-methionine + 3,4-dihydroxymandelate in the intracellular. S-Adenosyl-L-methionine:catechol O-methyltransferase (EC 2.1.1.6), encoded by MRGA423_10645. KEGG R04887.
- H(+) + S-adenosyl-L-homocysteine + 3-methoxy-4-hydroxyphenylglycol <=> S-adenosyl-L-methionine + 3,4-dihydroxyphenylethyleneglycol in the intracellular. S-Adenosyl-L-methionine:catechol O-methyltransferase (EC 2.1.1.6), encoded by MRGA423_10645. KEGG R04881.
- H(+) + S-adenosyl-L-homocysteine + homovanillate <=> S-adenosyl-L-methionine + (3,4-dihydroxyphenyl)acetate in the intracellular. S-Adenosyl-L-methionine:catechol O-methyltransferase (EC 2.1.1.6), encoded by MRGA423_10645. KEGG R03304.
- H(+) + S-adenosyl-L-homocysteine + 3-methoxytyramine <=> S-adenosyl-L-methionine + dopamine in the intracellular. S-Adenosyl-L-methionine:catechol O-methyltransferase (EC 2.1.1.6), encoded by MRGA423_10645. KEGG R04301.
- 2-oxoglutarate + L-tyrosine zwitterion <=> 3-(4-hydroxyphenyl)pyruvate + L-glutamate in the intracellular. L-tyrosine:2-oxoglutarate aminotransferase (EC 2.6.1.1, 2.6.1.5, 2.6.1.57, 2.6.1.9), encoded by MRGA423_09980 or MRGA423_13885 or MRGA423_23770. KEGG R00734.
- H(+) + H2O + dioxygen + L-tyrosine zwitterion <=> H(+) + NH4(+) + 3-(4-hydroxyphenyl)pyruvate + hydrogen peroxide in the intracellular. L-Tyrosine:oxygen oxidoreductase (deaminating) (EC 1.4.3.2), encoded by MRGA423_09980 or MRGA423_13885 or MRGA423_23770. KEGG R00729.
- pyruvate + L-tyrosine zwitterion <=> 3-(4-hydroxyphenyl)pyruvate + L-alanine zwitterion in the intracellular. L-tyrosine:pyruvate aminotransferase (EC 2.6.1.58), encoded by MRGA423_09980 or MRGA423_13885 or MRGA423_23770. KEGG R09254.